Serinicoccus-marinus (paromita98/RECONSTRUCTION-OF-GENOME-SCALE-METABOLIC-MODEL): choline degradation II
Organism: Serinicoccus marinus
4 reactions and 2 genes.

1. Choline:oxygen 1-oxidoreductase, EC 1.1.3.17
   O2 + 2 Choline -> 2 H2O + 2 Betaine aldehyde  (cytosol)
   Genes: NZ_CP043808_1_1170893_1172527 or NZ_CP043808_1_286440_287996

2. betaine aldehyde:oxygen oxidoreductase, EC 1.1.3.17
   H2O + O2 + Betaine aldehyde -> H+ + H2O2 + BET  (cytosol)
   Genes: NZ_CP043808_1_1170893_1172527 or NZ_CP043808_1_286440_287996
   KEGG R08211; MetaNetX MNXR111779

3. Choline:oxygen 1-oxidoreductase, EC 1.1.3.17
   O2 + Choline -> H2O2 + Betaine aldehyde  (cytosol)
   Genes: NZ_CP043808_1_1170893_1172527 or NZ_CP043808_1_286440_287996
   KEGG R01022; MetaNetX MNXR106793

4. choline oxidase, EC 1.1.3.17
   H2O + 2 O2 + Choline -> H+ + 2 H2O2 + BET  (cytosol)
   Genes: NZ_CP043808_1_1170893_1172527 or NZ_CP043808_1_286440_287996
   KEGG R08212; MetaNetX MNXR111780

Genes: NZ_CP043808_1_1170893_1172527, NZ_CP043808_1_286440_287996